The Consensus Genome-Scale Metabolic Model of Yeast (hongzhonglu/digital_cell_course): Transport [c, ce]
Organism: Saccharomyces cerevisiae S288C
32 reactions and 4 genes.

1. ergosterol transport (r_1148)
   ergosterol [cell envelope] ⇌ ergosterol [cytoplasm]
   Genes: PDR11 [YIL013C] or AUS1 [YOR011W]
   Evidence: PMID 17434796

2. fecosterol transport (r_1162)
   fecosterol [cell envelope] ⇌ fecosterol [cytoplasm]
   Genes: PDR11 [YIL013C] or AUS1 [YOR011W]
   Evidence: PMID 17434796

3. (1->3)-beta-D-glucan transport (r_1543)
   (1->3)-beta-D-glucan [cell envelope] ⇌ (1->3)-beta-D-glucan [cytoplasm]

4. choline transport (r_1684)
   choline [cell envelope] ⇌ choline [cytoplasm]
   Genes: HNM1 [YGL077C] or PNS1 [YOR161C]

5. zymosterol transport (r_2107)
   zymosterol [cell envelope] ⇌ zymosterol [cytoplasm]
   Genes: PDR11 [YIL013C] or AUS1 [YOR011W]

6. ATP transport, cytoplasm-cell envelope (r_3601)
   ATP [cytoplasm] ⇌ ATP [cell envelope]

7. ADP transport, cytoplasm-cell envelope (r_3602)
   ADP [cytoplasm] ⇌ ADP [cell envelope]

8. H+ transport, cytoplasm-cell envelope (r_3603)
   H+ [cytoplasm] ⇌ H+ [cell envelope]

9. palmitate transport, cell envelope-cytoplasm (r_3608)
   palmitate [cell envelope] ⇌ palmitate [cytoplasm]

10. palmitoleate transport, cell envelope-cytoplasm (r_3609)
   palmitoleate [cell envelope] ⇌ palmitoleate [cytoplasm]

11. stearate transport, cell envelope-cytoplasm (r_3610)
   stearate [cell envelope] ⇌ stearate [cytoplasm]

12. oleate transport, cell envelope-cytoplasm (r_3611)
   oleate [cell envelope] ⇌ oleate [cytoplasm]

13. icosanoyl-CoA transport, cell envelope-cytoplasm (r_3612)
   icosanoyl-CoA [cell envelope] ⇌ icosanoyl-CoA [cytoplasm]

14. docosanoyl-CoA transport, cell envelope-cytoplasm (r_3613)
   docosanoyl-CoA [cell envelope] ⇌ docosanoyl-CoA [cytoplasm]

15. tetracosanoyl-CoA transport, cell envelope-cytoplasm (r_3614)
   tetracosanoyl-CoA [cell envelope] ⇌ tetracosanoyl-CoA [cytoplasm]

16. hexacosanoyl-CoA transport, cell envelope-cytoplasm (r_3615)
   hexacosanoyl-CoA [cell envelope] ⇌ hexacosanoyl-CoA [cytoplasm]

17. 1-phosphatidyl-1D-myo-inositol 4,5-bisphosphate (1-16:0, 2-16:1) transport, cell envelope-cytoplasm (r_3616)
   1-phosphatidyl-1D-myo-inositol 4,5-bisphosphate (1-16:0, 2-16:1) [cell envelope] ⇌ 1-phosphatidyl-1D-myo-inositol 4,5-bisphosphate (1-16:0, 2-16:1) [cytoplasm]

18. 1-phosphatidyl-1D-myo-inositol 4,5-bisphosphate (1-16:1, 2-16:1) transport, cell envelope-cytoplasm (r_3617)
   1-phosphatidyl-1D-myo-inositol 4,5-bisphosphate (1-16:1, 2-16:1) [cell envelope] ⇌ 1-phosphatidyl-1D-myo-inositol 4,5-bisphosphate (1-16:1, 2-16:1) [cytoplasm]

19. 1-phosphatidyl-1D-myo-inositol 4,5-bisphosphate (1-18:0, 2-16:1) transport, cell envelope-cytoplasm (r_3618)
   1-phosphatidyl-1D-myo-inositol 4,5-bisphosphate (1-18:0, 2-16:1) [cell envelope] ⇌ 1-phosphatidyl-1D-myo-inositol 4,5-bisphosphate (1-18:0, 2-16:1) [cytoplasm]

20. 1-phosphatidyl-1D-myo-inositol 4,5-bisphosphate (1-18:1, 2-16:1) transport, cell envelope-cytoplasm (r_3619)
   1-phosphatidyl-1D-myo-inositol 4,5-bisphosphate (1-18:1, 2-16:1) [cell envelope] ⇌ 1-phosphatidyl-1D-myo-inositol 4,5-bisphosphate (1-18:1, 2-16:1) [cytoplasm]

21. 1-phosphatidyl-1D-myo-inositol 4,5-bisphosphate (1-16:0, 2-18:1) transport, cell envelope-cytoplasm (r_3620)
   1-phosphatidyl-1D-myo-inositol 4,5-bisphosphate (1-16:0, 2-18:1) [cell envelope] ⇌ 1-phosphatidyl-1D-myo-inositol 4,5-bisphosphate (1-16:0, 2-18:1) [cytoplasm]

22. 1-phosphatidyl-1D-myo-inositol 4,5-bisphosphate (1-16:1, 2-18:1) transport, cell envelope-cytoplasm (r_3621)
   1-phosphatidyl-1D-myo-inositol 4,5-bisphosphate (1-16:1, 2-18:1) [cell envelope] ⇌ 1-phosphatidyl-1D-myo-inositol 4,5-bisphosphate (1-16:1, 2-18:1) [cytoplasm]

23. 1-phosphatidyl-1D-myo-inositol 4,5-bisphosphate (1-18:0, 2-18:1) transport, cell envelope-cytoplasm (r_3622)
   1-phosphatidyl-1D-myo-inositol 4,5-bisphosphate (1-18:0, 2-18:1) [cell envelope] ⇌ 1-phosphatidyl-1D-myo-inositol 4,5-bisphosphate (1-18:0, 2-18:1) [cytoplasm]

24. 1-phosphatidyl-1D-myo-inositol 4,5-bisphosphate (1-18:1, 2-18:1) transport, cell envelope-cytoplasm (r_3623)
   1-phosphatidyl-1D-myo-inositol 4,5-bisphosphate (1-18:1, 2-18:1) [cell envelope] ⇌ 1-phosphatidyl-1D-myo-inositol 4,5-bisphosphate (1-18:1, 2-18:1) [cytoplasm]

25. 1-phosphatidyl-1D-myo-inositol 4-phosphate (1-16:0, 2-16:1) transport, cell envelope-cytoplasm (r_3624)
   1-phosphatidyl-1D-myo-inositol 4-phosphate (1-16:0, 2-16:1) [cell envelope] ⇌ 1-phosphatidyl-1D-myo-inositol 4-phosphate (1-16:0, 2-16:1) [cytoplasm]

26. 1-phosphatidyl-1D-myo-inositol 4-phosphate (1-16:1, 2-16:1) transport, cell envelope-cytoplasm (r_3625)
   1-phosphatidyl-1D-myo-inositol 4-phosphate (1-16:1, 2-16:1) [cell envelope] ⇌ 1-phosphatidyl-1D-myo-inositol 4-phosphate (1-16:1, 2-16:1) [cytoplasm]

27. 1-phosphatidyl-1D-myo-inositol 4-phosphate (1-18:0, 2-16:1) transport, cell envelope-cytoplasm (r_3626)
   1-phosphatidyl-1D-myo-inositol 4-phosphate (1-18:0, 2-16:1) [cell envelope] ⇌ 1-phosphatidyl-1D-myo-inositol 4-phosphate (1-18:0, 2-16:1) [cytoplasm]

28. 1-phosphatidyl-1D-myo-inositol 4-phosphate (1-18:1, 2-16:1) transport, cell envelope-cytoplasm (r_3627)
   1-phosphatidyl-1D-myo-inositol 4-phosphate (1-18:1, 2-16:1) [cell envelope] ⇌ 1-phosphatidyl-1D-myo-inositol 4-phosphate (1-18:1, 2-16:1) [cytoplasm]

29. 1-phosphatidyl-1D-myo-inositol 4-phosphate (1-16:0, 2-18:1) transport, cell envelope-cytoplasm (r_3628)
   1-phosphatidyl-1D-myo-inositol 4-phosphate (1-16:0, 2-18:1) [cell envelope] ⇌ 1-phosphatidyl-1D-myo-inositol 4-phosphate (1-16:0, 2-18:1) [cytoplasm]

30. 1-phosphatidyl-1D-myo-inositol 4-phosphate (1-16:1, 2-18:1) transport, cell envelope-cytoplasm (r_3629)
   1-phosphatidyl-1D-myo-inositol 4-phosphate (1-16:1, 2-18:1) [cell envelope] ⇌ 1-phosphatidyl-1D-myo-inositol 4-phosphate (1-16:1, 2-18:1) [cytoplasm]

31. 1-phosphatidyl-1D-myo-inositol 4-phosphate (1-18:0, 2-18:1) transport, cell envelope-cytoplasm (r_3630)
   1-phosphatidyl-1D-myo-inositol 4-phosphate (1-18:0, 2-18:1) [cell envelope] ⇌ 1-phosphatidyl-1D-myo-inositol 4-phosphate (1-18:0, 2-18:1) [cytoplasm]

32. 1-phosphatidyl-1D-myo-inositol 4-phosphate (1-18:1, 2-18:1) transport, cell envelope-cytoplasm (r_3631)
   1-phosphatidyl-1D-myo-inositol 4-phosphate (1-18:1, 2-18:1) [cell envelope] ⇌ 1-phosphatidyl-1D-myo-inositol 4-phosphate (1-18:1, 2-18:1) [cytoplasm]

Genes: PDR11, AUS1, HNM1, PNS1